One subsystem of AGORA2 Acinetobacter baumannii AC30, a genome-scale metabolic model of Acinetobacter baumannii AC30, version 2.01: 5 reactions and 10 genes.

- 4-Aminobutanal + Water + Nicotinamide adenine dinucleotide → 4-Aminobutanoate + 2 proton + Nicotinamide adenine dinucleotide - reduced in the cytosol. Aminobutyraldehyde Dehydrogenase (EC 1.2.1.-, 1.2.1.19, 1.2.1.3), encoded by Acinetobacter_baumannii_AC30__.RAST.CDS.2839 or Acinetobacter_baumannii_AC30__.RAST.CDS.2282 or Acinetobacter_baumannii_AC30__.RAST.CDS.446 or Acinetobacter_baumannii_AC30__.RAST.CDS.205 or Acinetobacter_baumannii_AC30__.RAST.CDS.2496 or Acinetobacter_baumannii_AC30__.RAST.CDS.3680 or Acinetobacter_baumannii_AC30__.RAST.CDS.2933 or Acinetobacter_baumannii_AC30__.RAST.CDS.1588. Rhea 19108; KEGG R02549; MetaNetX MNXR95191.
- 4-Aminobutanal + Water + Nicotinamide adenine dinucleotide phosphate ⇌ 4-Aminobutanoate + 2 proton + Nicotinamide adenine dinucleotide phosphate - reduced in the cytosol. 4-Aminobutyraldehyde:nad[c]+ oxidoreductase (EC 1.2.1.3), encoded by Acinetobacter_baumannii_AC30__.RAST.CDS.2933 or Acinetobacter_baumannii_AC30__.RAST.CDS.1588 or Acinetobacter_baumannii_AC30__.RAST.CDS.446 or Acinetobacter_baumannii_AC30__.RAST.CDS.3680 or Acinetobacter_baumannii_AC30__.RAST.CDS.205 or Acinetobacter_baumannii_AC30__.RAST.CDS.2496 or Acinetobacter_baumannii_AC30__.RAST.CDS.2282 or Acinetobacter_baumannii_AC30__.RAST.CDS.2839. MetaNetX MNXR14923.
- L-aspartate + proton → beta-alanine + Carbon dioxide in the cytosol. Aspartate 1-Decarboxylase (EC 4.1.1.11, 4.1.1.15), encoded by 1224747.3.1507.peg. Rhea 19500; KEGG R00489; MetaNetX MNXR96077.
- beta-alanine + Pyruvate ⇌ L-alanine + 3-oxopropanoate in the cytosol. B-alanine-pyruvate aminotransferase (EC 2.6.1.18), encoded by Acinetobacter_baumannii_AC30__.RAST.CDS.160. MetaNetX MNXR738.
- beta-Aminopropion aldehyde + Water + Nicotinamide adenine dinucleotide → beta-alanine + 2 proton + Nicotinamide adenine dinucleotide - reduced in the cytosol. Beta-Aminopropion Aldehyde:NAD+ Oxidoreductase, encoded by Acinetobacter_baumannii_AC30__.RAST.CDS.2282 or Acinetobacter_baumannii_AC30__.RAST.CDS.2839 or Acinetobacter_baumannii_AC30__.RAST.CDS.1588 or Acinetobacter_baumannii_AC30__.RAST.CDS.2933 or Acinetobacter_baumannii_AC30__.RAST.CDS.3680 or Acinetobacter_baumannii_AC30__.RAST.CDS.205 or Acinetobacter_baumannii_AC30__.RAST.CDS.2496 or Acinetobacter_baumannii_AC30__.RAST.CDS.446. MetaNetX MNXR95891.

Genes: Acinetobacter_baumannii_AC30__.RAST.CDS.2839, Acinetobacter_baumannii_AC30__.RAST.CDS.2282, Acinetobacter_baumannii_AC30__.RAST.CDS.446, Acinetobacter_baumannii_AC30__.RAST.CDS.205, Acinetobacter_baumannii_AC30__.RAST.CDS.2496, Acinetobacter_baumannii_AC30__.RAST.CDS.3680, Acinetobacter_baumannii_AC30__.RAST.CDS.2933, Acinetobacter_baumannii_AC30__.RAST.CDS.1588, Acinetobacter_baumannii_AC30__.RAST.CDS.160, 1224747.3.1507.peg

Subsystem: Beta-alanine metabolism